output_orthofinder_from_ec042 (PaulineGHG/aucomana): type I lipoteichoic acid biosynthesis (S. aureus)
Organism: an organism or community that the file does not name
5 reactions and 7 genes.

1. diacylglycerol kinase
   ATP + a 1,2-diacyl-sn-glycerol => a 1,2-diacyl-sn-glycerol 3-phosphate + ADP + H+  (cytosol)
   Genes: c5013

2. phosphatidate cytidylyltransferase
   H+ + CTP + a 1,2-diacyl-sn-glycerol 3-phosphate => a CDP-diacylglycerol + diphosphate  (cytosol)
   Genes: c0212

3. CDP-diacylglycerol--glycerol-3-phosphate 3-phosphatidyltransferase
   a CDP-diacylglycerol + sn-glycerol 3-phosphate => CMP + 1-(3-sn-phosphatidyl)-sn-glycerol 3-phosphate + H+  (cytosol)
   Genes: c2325

4. phosphatidylglycerophosphatase B
   1-(3-sn-phosphatidyl)-sn-glycerol 3-phosphate + H2O => an L-1-phosphatidyl-sn-glycerol + phosphate  (cytosol)
   Genes: (c1747) or (c0529)

5. UTP--glucose-1-phosphate uridylyltransferase
   α-D-glucopyranose 1-phosphate + H+ + UTP <=> UDP-α-D-glucose + diphosphate  (cytosol)
   Genes: (c1700) or (c2567)

Genes: c0212, c5013, c1700, c2567, c1747, c0529, c2325